374930.9 (emmamglass/PATHGENN), a genome-scale metabolic model of Haemophilus influenzae PittEE: subsystems with one or two reactions
The model file names no subsystems; reactions are grouped by the subsystem or pathway that their identifiers have in BiGG, VMH, KEGG or MetaCyc, so a group may be only a fragment of its pathway.
The model names genes by KEGG entries, such as hip:CGSHiEE_03895. These are probably homologs, not this organism's own genes.

pyruvate fermentation to acetate and lactate I
1. Pyruvate Dehydrogenase (rxn30418_c), EC 1.2.1.-, 1.2.1.M10, 1.2.4.1
   CoA + Pyruvate + NAD <=> Acetyl-CoA + NADH + CO2  (cytosol)
   Genes: hip:CGSHiEE_03895 or hip:CGSHiEE_03900 or spho:C3E99_02635 or hip:CGSHiEE_03905

superpathway of cytosolic glycolysis (plants), pyruvate dehydrogenase and TCA cycle
1. 2-Oxoglutarate dehydrogenase complex (rxn17745_c), EC 1.2.1.M9, 1.2.4.2, 1.8.1.4
   2-Oxoglutarate + NAD + CoA <=> Succinyl-CoA + NADH + CO2  (cytosol)
   Genes: hip:CGSHiEE_03895 or spho:C3E99_02635 or hip:CGSHiEE_03740 or hip:CGSHiEE_03745

molybdenum cofactor biosynthesis
1. ATP:molybdopterin adenylyltransferase (rxn16574_c), EC 2.7.7.75
   Molybdopterin + ATP <=> 5'-O-{[({[(5aR,8R,9aR)-2-amino-4-oxo-6-sulfanyl-7-sulfido-3,5,5a,8,9a,10-hexahydro-4H-pyrano[3,2-g]pteridin-8-yl]methoxy}phosphinato)oxy]phosphinato}adenosine + PPi  (cytosol)
   Genes: rpne:NCTC8284_03738 or hit:NTHI0454
2. Adenylyl-Molybdopterin:Molybdate Molybdate Transferase (Amp-Forming) (rxn16583_c), EC 2.10.1.1
   Molybdate + H+ + 5'-O-{[({[(5aR,8R,9aR)-2-amino-4-oxo-6-sulfanyl-7-sulfido-3,5,5a,8,9a,10-hexahydro-4H-pyrano[3,2-g]pteridin-8-yl]methoxy}phosphinato)oxy]phosphinato}adenosine <=> Mo-molybdopterin + H2O + AMP  (cytosol)
   Genes: iva:Isova_2221 or masw:AM586_22585 or asr:WL1483_2535 or hit:NTHI1682 or aai:AARI_04680

Biosynthesis of ansamycins
1. 1-deoxy-1-imino-D-erythrose 4-phosphate synthase (rxn38499_c), EC 2.2.1.1
   ribose-5-phosphate + Aminofructose 6-phosphate <=> Iminoerythrose 4-phosphate + Sedoheptulose7-phosphate  (cytosol)
   Genes: hip:CGSHiEE_06900 or apv:Apar_0129

Carbon fixation in photosynthetic organisms
1. Transketolase, Putative (rxn31366_c), EC 2.2.1.1
   D-fructose-6-phosphate + Glyceraldehyde3-phosphate <=> D-Erythrose4-phosphate + D-Xylulose5-phosphate  (cytosol)
   Genes: hip:CGSHiEE_06900 or apv:Apar_0129
2. Sedoheptulose 1,7-Bisphosphate D-Glyceraldehyde-3-Phosphate-Lyase (rxn31868_c), EC 4.1.2.-, 4.1.2.13
   Glycerone-phosphate + D-Erythrose4-phosphate <=> Sedoheptulose 1,7-bisphosphate  (cytosol)
   Genes: hip:CGSHiEE_00370

Sphingolipid metabolism
1. Sulfatide sulfohydrolase (rxn06798_c), EC 3.1.6.1, 3.1.6.8
   Sulfatide + H2O <=> Sulfate + H+ + Cerebroside  (cytosol)
   Genes: brm:Bmur_0151 or vir:X953_15095
2. Acylneuraminyl hydrolase (rxn15443_c), EC 3.2.1.18
   Cerebroside + 5-acetamido-3,5-dideoxy-D-glycero-beta-D-galacto-non-2-ulopyranosonate <=> GM4 + H2O  (cytosol)
   Genes: ooi:A6A10_02535 or mgra:A4G16_10650

Cyanoamino acid metabolism
1. (R)-Prunasin beta-D-glucohydrolase (rxn15343_c), EC 3.2.1.118
   H2O + (R)-Prunasin <=> Mandelonitrile + ALPHA-D-GLUCOSE  (cytosol)
   Genes: noa:BKM31_32915 or now:GBF35_11770
2. amygdalin beta-glucosidase (rxn15387_c), EC 3.2.1.117
   (R)-Prunasin + ALPHA-D-GLUCOSE <=> (R)-Amygdalin + H2O  (cytosol)
   Genes: noa:BKM31_32915 or now:GBF35_11770

Phenylpropanoid biosynthesis
1. Beta-D-Glucosyl-2-Coumarinate Glucohydrolase (rxn33569_c), EC 3.2.1.21
   beta-D-Glucosyl-2-coumarinate + H2O <=> beta-D-Glucose + 2-Coumarinate  (cytosol)
   Genes: noa:BKM31_32915 or now:GBF35_11770

Limonene and pinene degradation
1. 4-isopropenyl-7-methyloxepan-2-one lactonohydrolase (rxn14136_c), EC 3.1.1.83
   (4S,7R)-4-Isopropenyl-7-methyl-2-oxo-oxepanone + H2O => (3S)-6-Hydroxy-3-isopropenyl-heptanoate + H+  (cytosol)
   Genes: kphy:AOZ06_24390

Caprolactam degradation
1. epsilon-Caprolactone lactonohydrolase (rxn02663_c), EC 3.1.1.-, 3.1.1.17
   2-Oxepanone + H2O => 6-Hydroxyhexanoate + H+  (cytosol)
   Genes: kphy:AOZ06_24390

Naphthalene degradation
1. Alcohol:Nad+ Oxidoreductase (rxn31891_c), EC 1.1.1.1
   (2-Naphthyl)methanol + NAD <=> 2-Naphthaldehyde + NADH + H+  (cytosol)
   Genes: hip:CGSHiEE_02335
2. 1-Hydroxymethylnaphthalene:Nad+ Oxidoreductase (rxn04726_c), EC 1.1.1.1
   1-Naphthalenemethanol + NAD <=> 1-Naphthaldehyde + NADH + H+  (cytosol)
   Genes: hip:CGSHiEE_02335

Fatty Acid Degradation
1. primary_alcohol:NAD+ oxidoreductase (rxn05871_c), EC 1.1.1.1, 1.1.1.71
   1-Alcohol + NAD <=> RCHO + NADH + H+  (cytosol)
   Genes: hip:CGSHiEE_02335
2. Probable Enoyl-Coa Hydratase/Isomerase (rxn34630_c), EC 4.2.1.-, 4.2.1.17, 4.2.1.55
   Crotonyl-CoA + H2O <=> (S)-3-Hydroxybutyryl-CoA  (cytosol)
   Genes: dex:HWD60_13890

Tyrosine metabolism
1. 3,4-Dihydroxyphenylglycolaldehyde Reductase (rxn38318_c), EC 1.1.1.1
   3,4-Dihydroxymandelaldehyde + NADH + H+ <=> 3,4-Dihydroxyphenylethyleneglycol + NAD  (cytosol)
   Genes: hip:CGSHiEE_02335

Retinol metabolism
1. Retinol Dehydrogenase (rxn32074_c), EC 1.1.1.1, 1.1.1.105
   Retinol + NAD <=> Retinal + NADH + H+  (cytosol)
   Genes: hip:CGSHiEE_02335

enterobacterial common antigen biosynthesis
1. Udp-N-Acetyl-D-Glucosamine:Undecaprenyl-Phosphate N-Acetyl-D-Glucosamine Phosphotransferase (rxn08040_c), EC 2.7.8.33
   UDP-N-acetylglucosamine + Undecaprenylphosphate <=> Undecaprenyl diphospho N-acetyl-glucosamine + UMP  (cytosol)
   Genes: gur:Gura_3046 or hip:CGSHiEE_03450

superpathway of seleno-compound metabolism
1. O3-Acetyl-L-serine acetate-lyase (adding hydrogen sulfide) (rxn35480_c), EC 2.5.1.47
   O-Acetyl-L-serine + Selenide <=> Acetate + Selenocysteine  (cytosol)
   Genes: hip:CGSHiEE_06545 or pfla:Pflav_073950

mannosylfructose biosynthesis
1. GDP-mannose: D-fructose-6-phosphate 2-alpha-D-mannosyltransferase (rxn15878_c), EC 2.4.1.246
   GDP-mannose + 6-O-phosphonato-beta-D-fructofuranose <=> Mannosylfructose 6-phosphate + GDP  (cytosol)
   Genes: mey:TM49_21055

Taurine and hypotaurine metabolism
1. Acetyl-Coa:Phosphate Acetyltransferase (rxn34298_c), EC 2.3.1.8
   Phosphate + Acetyl-CoA <=> Acetylphosphate + CoA  (cytosol)
   Genes: hip:CGSHiEE_06025
2. Acetate Kinase (Ec:2.7.2.1) (rxn34299_c), EC 2.7.2.15
   ATP + Acetate <=> ADP + Acetylphosphate  (cytosol)
   Genes: hip:CGSHiEE_06020

beta-Alanine metabolism
1. 3-Hydroxypropionyl-CoA hydro-lyase (rxn32064_c), EC 4.2.1.116, 4.2.1.17
   3-Hydroxypropanoyl-CoA <=> Acrylyl-CoA + H2O  (cytosol)
   Genes: dex:HWD60_13890
2. Malonyl-CoA Decarboxylase (rxn32740_c), EC 4.1.1.9
   H+ + Malonyl-CoA => CO2 + Acetyl-CoA  (cytosol)
   Genes: sme:SMa0151

unsaturated, even numbered fatty acid beta-oxidation
1. Atech2 (rxn32636_c), EC 4.2.1.119, 4.2.1.17, 4.2.1.55
   3-Hydroxybutanoyl-CoA <=> H2O + Crotonyl-CoA  (cytosol)
   Genes: dex:HWD60_13890

D-Alanine metabolism
1. ALAR (rxn38030_c), EC 5.1.1.1
   L-Alanine <=> D-Alanine  (cytosol)
   Genes: hit:NTHI1476
2. ALAALAr (rxn38070_c), EC 6.3.2.4
   2 D-Alanine + ATP => ADP + Phosphate + H+ + Ala-Ala  (cytosol)
   Genes: hip:CGSHiEE_06350

C5-Branched dibasic acid metabolism
1. Itaconate--CoA ligase (ADP-forming) (rxn30152_c), EC 6.2.1.5
   Itaconate + ATP + CoA <=> Itaconyl-CoA + ADP + Phosphate  (cytosol)
   Genes: hip:CGSHiEE_06055 or hip:CGSHiEE_06060

Toluene degradation
1. Toluene,NADPH:oxogen oxidoreductase (2-hydroxylating) (rxn02540_c), EC 1.14.13.7
   Toluol + NADPH + O2 + H+ => o-Cresol + H2O + NADP  (cytosol)
   Genes: aql:BXU06_12775
2. o-Cresol,NADPH:oxogen oxidoreductase (2-hydroxylating) (rxn02577_c), EC 1.14.13.7
   NADPH + O2 + H+ + o-Cresol => 3-Methylcatechol + H2O + NADP  (cytosol)
   Genes: aql:BXU06_12775

ribose phosphorylation
1. D-Ribose Pyranase (rxn11775_c), EC 5.-.-.-, 5.4.99.-, 5.4.99.62
   Ribose <=> beta-D-Ribofuranose  (cytosol)
   Genes: hit:NTHI0629

glycerol degradation V
1. Phosphoenolpyruvate:glycerone phosphotransferase (rxn00745_c), EC 2.7.1.121
   Glycerone + Phosphoenolpyruvate => Pyruvate + Glycerone-phosphate  (cytosol)
   Genes: cub:BJK06_17685 or parr:EOJ32_14045

cyanate degradation
1. Carbonic acid hydro-lyase (rxn37640_c), EC 4.2.1.1
   H+ + H2CO3 <=> H2O + CO2  (cytosol)
   Genes: hia:H733_0927

base-degraded thiamine salvage
1. 4-amino-5-aminomethyl-2-methylpyrimidine aminohydrolase (rxn16839_c), EC 3.5.99.2
   NH3 + Toxopyrimidine => (4-amino-2-methylpyrimidin-5-yl)methanaminium + H2O + H+  (cytosol)
   Genes: hip:CGSHiEE_01220

Butanoate metabolism
1. RXN-8889 (rxn25216_c), EC 2.8.3.-
   4-Hydroxybutanoate + Acetyl-CoA <=> 4-Hydroxybutyryl-CoA + Acetate  (cytosol)
   Genes: arf:AR1Y2_2846

Styrene degradation
1. Acrylamidase (rxn38278_c), EC 3.5.1.4
   Acrylamide + H2O => Acrylate + NH3  (cytosol)
   Genes: vei:Veis_0353 or lagg:B0E33_10030

trehalose degradation I (low osmolarity)
1. R06113 (rxn15074_c), EC 3.2.1.122, 3.2.1.93
   H2O + Trehalose 6-phosphate <=> beta-D-Glucose + beta-D-Glucose 6-phosphate  (cytosol)
   Genes: elp:P12B_c3817

Inositol phosphate metabolism
1. 1D-myo-Inositol 1-phosphate phosphohydrolase (rxn30897_c), EC 3.1.3.25
   Inositol 1-phosphate + H2O => L-Inositol + Phosphate  (cytosol)
   Genes: hip:CGSHiEE_07280
2. 1D-myo-Inositol 4-phosphate phosphohydrolase (rxn28169_c), EC 3.1.3.25
   Inositol 4-phosphate + H2O => Phosphate + L-Inositol  (cytosol)
   Genes: hip:CGSHiEE_07280

Kdo transfer to lipid IVA III (Chlamydia)
1. Cmp-3-Deoxy-D-Manno-Oct-2-Ulosonate:(Kdo)2-Lipid Iva 3-Deoxy-D-Manno-Oct-2-Ulosonate Transferase [(2->8) Glycosidic Bond-Forming] (rxn16607_c), EC 2.4.99.14
   CMP-KDO + kdo2-lipid iva <=> Kdo3-lipid IVA + CMP + H+  (cytosol)
   Genes: hhl:Halha_2401 or hip:CGSHiEE_08940 or hor:Hore_18890

superpathway of (Kdo)2-lipid A biosynthesis
1. D-Arabinose-5-Phosphate Aldose-Ketose-Isomerase (rxn32044_c), EC 5.3.1.13
   D-Ribulose5-phosphate <=> D-Arabinose5-phosphate  (cytosol)
   Genes: hip:CGSHiEE_03670

citrate lyase activation
1. Atp:3'-Dephospho-Coa 5-Triphosphoribosyltransferase (rxn09320_c), EC 2.4.2.52, 2.7.8.25
   ATP + Dephospho-CoA <=> 2'-(5''-triphosphoribosyl)-3'-dephospho-CoA + Adenine  (cytosol)
   Genes: hit:NTHI0028

Lysine degradation
1. L-Lysine 2,3-aminomutase (rxn00321_c), EC 5.4.3.2
   L-Lysine <=> L-beta-Lysine  (cytosol)
   Genes: pbs:Plabr_0677

Steroid hormone biosynthesis
1. Estrone 3-sulfate sulfohydrolase (rxn02798_c), EC 3.1.6.1, 3.1.6.2
   Estrone 3-sulfate + H2O => Estrone + Sulfate + H+  (cytosol)
   Genes: brm:Bmur_0151 or vir:X953_15095

Biosynthesis of unsaturated fatty acids
1. rxn07573 (rxn07573_c), EC 1.1.1.-
   3-Oxostearoyl-CoA + NADPH + H+ <=> 3-Hydroxystearoyl-CoA + NADP  (cytosol)
   Genes: hip:CGSHiEE_02510

Lipoic acid metabolism
1. octanoyl-[acp]:protein N6-octanoyltransferase (rxn07580_c), EC 2.3.1.181
   Apoprotein + Octanoyl-ACP <=> Protein N6-(octanoyl)lysine + H+ + ACP  (cytosol)
   Genes: hit:NTHI0034

Glycosphingolipid biosynthesis - ganglio series
1. N-Acetyl-D-galactosaminyl-(N-acetylneuraminyl)-D-galactosyl-D- glucosylceramide N-acetylhexosaminohydrolase (rxn15478_c), EC 3.2.1.52
   GM2 + H2O <=> N-Acetyl-beta-D-galactosamine + GM3  (cytosol)
   Genes: gdj:Gdia_1396

assimilatory sulfate reduction II
1. SULFITE-REDUCTASE-FERREDOXIN-RXN (rxn27266_c), EC 1.8.7.1
   6 Oxidized-ferredoxins + 3 H2O + H2S <=> 6 Reduced-ferredoxins + 6 H+ + Sulfite  (cytosol)

iron reduction and absorption
1. RXN-9458.ce (rxn25583_c)
   2 Fe2+ [extracellular] <=> 2 Fe2+ [cytosol]

pyoverdine I biosynthesis
1. RXN-11126 (rxn21417_c)
   2 N5-formyl-N5-hydroxy-L-ornithine + L-Glutamate + L-Lysine + L-Arginine + 2 L-Serine + L-Tyrosine + 2 L-Threonine + L-2,4-Diaminobutyrate <=> ferribactin + 12 H2O  (cytosol)
2. rxn42091_c
   11 ATP + L-Glutamate + L-Lysine + L-Arginine + 2 L-Serine + L-Tyrosine + 2 L-Threonine + L-2,4-Diaminobutyrate + 2 N5-formyl-N5-hydroxy-L-ornithine <=> H2O + 11 PPi + 11 AMP + 22 H+ + ferribactin  (cytosol)

L-lysine biosynthesis I
1. L-Aspartate-4-Semialdehyde Hydro-Lyase (Adding Pyruvate And Cyclizing) (rxn01644_c), EC 4.2.1.52
   Pyruvate + L-Aspartate4-semialdehyde => Dihydrodipicolinate + 2 H2O + H+  (cytosol)

L-methionine biosynthesis IV (archaea)
1. rxn41427_c, EC 2.8.1.m
   3 H+ + H2S + L-Aspartate4-semialdehyde + 2 Reduced-ferredoxins <=> H2O + Homocysteine + 2 Oxidized-ferredoxins  (cytosol)

hydrogen production I
1. bifurcating [FeFe] hydrogenase (rxn22535_c), EC 1.12.1.4
   NAD + 2 H2 + 2 Oxidized-ferredoxins <=> NADH + 3 H+ + 2 Reduced-ferredoxins  (cytosol)

nitrogen fixation II (flavodoxin)
1. Reduced Flavodoxin:Dinitrogen Oxidoreductase (Atp-Hydrolysing) (rxn20288_c), EC 1.19.6.1
   6 Reduced-flavodoxins + H2O + ATP + 7 H+ + N2 <=> 6 Oxidized-flavodoxins + ADP + Phosphate + 2 NH3  (cytosol)

nitrite-dependent anaerobic methane oxidation
1. R09996 (rxn16842_c)
   2 NO <=> O2 + N2  (cytosol)

1,3-propanediol biosynthesis (engineered)
1. D-glucose transport in via proton symport (rxn05573_c)
   D-Glucose [extracellular] + H+ [extracellular] <=> D-Glucose [cytosol] + H+ [cytosol]